Lactobacillus brevis EW (Tjmoutinho/Lactobacillus): Thiamine metabolism
Organism: Levilactobacillus brevis EW
7 reactions and 8 genes.
The model file names no subsystems; reactions are grouped by the subsystem or pathway that their identifiers have in BiGG, VMH, KEGG or MetaCyc, so a group may be only a fragment of its pathway.

1. ATP:thiamine diphosphotransferase, EC 2.7.6.2
   ATP + Thiamin <-> AMP + TPP + H+  (cytosol)
   Genes: 1350467_._3_._peg_._375

2. ATP:thiamin-phosphate phosphotransferase, EC 2.7.4.16
   ATP + H+ + Thiamine phosphate <-> ADP + TPP  (cytosol)
   Genes: 1350467_._3_._peg_._273

3. Thiamin hydrolase, EC 3.5.99.2
   H2O + Thiamin -> H+ + Toxopyrimidine + 4-Methyl-5--2-hydroxyethyl-thiazole  (cytosol)
   Genes: 1350467_._3_._peg_._2109 or 1350467_._3_._peg_._771

4. ATP:4-amino-5-hydroxymethyl-2-methylpyrimidine 5-phosphotransferase, EC 2.7.1.49
   ATP + Toxopyrimidine <-> ADP + H+ + 4-Amino-5-phosphomethyl-2-methylpyrimidine  (cytosol)
   Genes: 1350467_._3_._peg_._1816 or 1350467_._3_._peg_._2006

5. ATP:4-amino-2-methyl-5-phosphomethylpyrimidine phosphotransferase, EC 2.7.4.7
   ATP + H+ + 4-Amino-5-phosphomethyl-2-methylpyrimidine <-> ADP + 4-Amino-2-methyl-5-diphosphomethylpyrimidine  (cytosol)
   Genes: 1350467_._3_._peg_._1816 or 1350467_._3_._peg_._2006

6. 2-methyl-4-amino-5-hydroxymethylpyrimidine-diphosphate:4-methyl-5-(2-phosphoethyl)-thiazole 2-methyl-4-aminopyridine-5-methenyltransferase, EC 2.5.1.3
   4-Methyl-5--2-phosphoethyl-thiazole + 4-Amino-2-methyl-5-diphosphomethylpyrimidine <-> PPi + Thiamine phosphate  (cytosol)
   Genes: 1350467_._3_._peg_._1817

7. ATP:4-methyl-5-(2-hydroxyethyl)-thiazole 2-phosphotransferase, EC 2.7.1.50
   ATP + 4-Methyl-5--2-hydroxyethyl-thiazole <-> ADP + H+ + 4-Methyl-5--2-phosphoethyl-thiazole  (cytosol)
   Genes: 1350467_._3_._peg_._1815

Genes: 1350467_._3_._peg_._1817, 1350467_._3_._peg_._1816, 1350467_._3_._peg_._2006, 1350467_._3_._peg_._375, 1350467_._3_._peg_._2109, 1350467_._3_._peg_._771, 1350467_._3_._peg_._1815, 1350467_._3_._peg_._273